Lactobacillus reuteri strain KLR2008 (Tjmoutinho/Lactobacillus): Tryptophan metabolism
Organism: Limosilactobacillus reuteri
3 reactions and 2 genes.
The model file names no subsystems; reactions are grouped by the subsystem or pathway that their identifiers have in BiGG, VMH, KEGG or MetaCyc, so a group may be only a fragment of its pathway.

reaction | equation | compartment | EC | gene rule | PMID
rxn03366 | H2O + NADP + 5-(2'-Formylethyl)-4,6-dihydroxypicolinate <-> NADPH + 2 H+ + 5-(2'-Carboxyethyl)-4,6-dihydroxypicolinate | cytosol | 1.2.1.- | 1598_._305_._peg_._1532 | -
rxn03365 | H2O + NAD + 5-(2'-Formylethyl)-4,6-dihydroxypicolinate <-> NADH + 2 H+ + 5-(2'-Carboxyethyl)-4,6-dihydroxypicolinate | cytosol | 1.2.1.- | 1598_._305_._peg_._1532 | -
Indole-3-acetamide amidohydrolase | H2O + Indole-3-acetamide -> NH3 + Indoleacetate | cytosol | 3.5.1.4 | 1598_._305_._peg_._308 | -